Tyrosine metabolism in Oxalobacter formigenes 2 (metagenomic species pangenome msp_1631)
Subsystem of Gut microbiome atlas model msp_1631, a genome-scale metabolic model of Oxalobacter formigenes 2 (metagenomic species pangenome msp_1631). It holds 6 reactions.
The model file names no subsystems; reactions are grouped by the subsystem or pathway that their identifiers have in BiGG, VMH, KEGG or MetaCyc, so a group may be only a fragment of its pathway.

- H2O + 3-Fumarylpyruvate → Pyruvate + H+ + Fumarate in the cytosol. 3-Fumarylpyruvate acylhydrolase (EC 3.7.1.5), no gene assigned.
- ATP + CoA + H+ + 4-Hydroxyphenylacetate → PPi + AMP + 4-Hydroxyphenylacetyl-CoA in the cytosol. 4-Hydroxyphenylacetate:CoA ligase (AMP-forming) (EC 6.2.1.30, 6.2.1.-), no gene assigned.
- H+ + 5-Carboxy-2-oxohept-3-enedioate → CO2 + 2-Hydroxyhepta-2,4-dienedioate in the cytosol. 5-Oxopent-3-ene-1,2,5-tricarboxylate carboxy-lyase (EC 4.1.1.68), no gene assigned.
- 2-Hydroxyhepta-2,4-dienedioate → 2-Oxohept-3-enedioate in the cytosol. rxn02885 (EC 5.3.3.-), no gene assigned.
- H2O + 2-Hydroxyhepta-2,4-dienedioate ⇌ 2,4-Dihydroxyhept-2-enedioate in the cytosol. 2,4-dihydroxyhept-2-enedioate hydro-lyase (EC 4.2.1.-), no gene assigned.
- 2,4-Dihydroxyhept-2-enedioate → H2O + 2-Oxohept-3-enedioate in the cytosol. rxn02883 (EC 4.2.1.-), no gene assigned.